One subsystem of TparvaMuguga (maureencarey/paradigm), a genome-scale metabolic model of an organism or community that the file does not name: 3 reactions and 2 genes.
The model file names no subsystems; reactions are grouped by the subsystem or pathway that their identifiers have in BiGG, VMH, KEGG or MetaCyc, so a group may be only a fragment of its pathway.

- Reduced adrenal ferredoxin + 2 NADP+ => Oxidized adrenal ferredoxin + 2 NADPH in the cytoplasm. FRDO2r (EC 1.18.1.6), encoded by TP02_0869-t26_1-p1.
- Reduced adrenal ferredoxin + 2 NAD+ => Oxidized adrenal ferredoxin + 2 NADH in the cytoplasm. FRDO3r, encoded by TP02_0869-t26_1-p1.
- 2 H+ [cytoplasm] + Menaquinol 8 [cytoplasm] + 0.5 O2 [cytoplasm] => H2O [cytoplasm] + 2 H+ [extracellular] + Menaquinone 8 [cytoplasm]. CYTBD2, encoded by TP02_0951-t26_1-p1.

Subsystem: Redox Metabolism